Model Exported from COBRA Toolbox (emilpaulitz/PCM): Reactions with no subsystem (part 2 of 3)
Organism: an organism or community that the file does not name
698 reactions and 551 genes.

- Adenosine 5-triphosphate + H+, proton + Adenylyl selenate + 0.0347886 prot_Q84JF0 -> Adenosine 5-diphosphate + 3'-Phosphoadenylyl selenate in the chloroplast. ATP:adenylylsulfate 3'-phosphotransferase (EC 2.7.1.25), encoded by At5g67520. Imported from aragem model, gpr from Uniprot
- NADH + H+, proton + Quinone + 0.446876 prot_standard -> Hydroquinone + NAD+ in the chloroplast. NADH:quinone oxidoreductase (EC 1.6.5.2, 1.6.5.9), no gene assigned. Evidence and GPR from Uniprot or BRENDA
- O2, oxygen + 2 Hydroquinone + 2683.47 prot_Q56X52 -> 2 H2O, water + 2 Quinone in the chloroplast. Alternative NAD(P)H-ubiquinone oxidoreductase, encoded by At4g22260.
- H2O, water + L-histidinol + 2 NAD+ + 0.399389 prot_Q9C5U8 -> 2 NADH + 2 H+, proton + L-Histidine in the chloroplast. L-histidinol:NAD+ oxidoreductase (EC 1.1.1.23), encoded by At5g63890. Imported from aragem model, gpr from Uniprot
- NADPH + H+, proton + Quinone + 0.446876 prot_standard -> NADP+ + Hydroquinone in the chloroplast. NADPH:quinone oxidoreductase (EC 1.6.5.10, 1.6.5.2), no gene assigned. Evidence and GPR from Uniprot or BRENDA
- 2 H+, proton + 2 Reduced ferredoxin + Thioredoxin disulfide + 0.501648 prot_Q9SJ89 -> 2 Oxidized ferredoxin + Thioredoxin in the chloroplast. ferredoxin:thioredoxin disulfide oxidoreductase (EC 1.8.7.2), encoded by At2g04700.
- NADH + FAD; Flavin adenine dinucleotide + H+, proton + 0.446876 prot_standard -> FADH2 + NAD+ in the chloroplast. FADH2:NAD+ oxidoreductase (reversible) (EC 1.5.1.36, 1.5.1.37, 1.5.1.45), no gene assigned. Added for modeling purpose. Some way of activating FAD must be present
- 3 NADPH + 3 O2, oxygen + 2 H+, proton + Magnesium protoporphyrin monomethyl ester + 1.47633 prot_Q9M591 -> 5 H2O, water + 3 NADP+ + Divinylprotochlorophyllide in the chloroplast. magnesium-protoporphyrin-IX 13-monomethyl ester,NADPH:oxygen oxidoreductase (hydroxylating) (EC 1.14.13.81), encoded by At3g56940. Imported from aragem model, gpr from Uniprot
- H2O, water + Guanosine 3'-diphosphate 5'-triphosphate + 0.446876 prot_standard -> Orthophosphate + H+, proton + Guanosine 3',5'-bis(diphosphate) in the chloroplast. guanosine 3'-diphosphate 5'-triphosphate 5'-phosphohydrolase (EC 3.6.1.11, 3.6.1.40), no gene assigned. GPR unknown but connects pppGpp and ppGpp, and for both there is evidence in the chloroplast
- alpha-Ketoglutarate, 2-Oxoglutarate + 2 H+, proton + 2 Reduced ferredoxin + Ammonia + 0.30047 prot_G00505 -> H2O, water + Glutamate + 2 Oxidized ferredoxin in the chloroplast. L-glutamate:ferredoxin oxidoreductase (deaminating) (EC 1.4.7.1), encoded by ATKyr_1_2G41660.
- H2O, water + 5,10-Methenyltetrahydrofolate + 5-phosphoribosylglycineamide + 0.223403 prot_P52422 -> 2 H+, proton + 5,6,7,8-Tetrahydrofolate + 5-phosphoribosyl-formylglycinamide in the chloroplast. rxn03005 (EC 2.1.2.2), encoded by At1g31220. Imported from aragem model, gpr from Uniprot
- alpha-Ketoglutarate, 2-Oxoglutarate + 2 H+, proton + 2 Reduced ferredoxin + Ammonia + 0.298901 prot_G01344 -> H2O, water + Glutamate + 2 Oxidized ferredoxin in the chloroplast. L-glutamate:ferredoxin oxidoreductase (deaminating) (EC 1.4.7.1), encoded by ATKyr_1_5G12970.
- H2O, water + Cyanoglycoside + 0.446876 prot_standard -> Glucose + Cyanohydrin in the chloroplast. cyanoglycoside glucohydrolase (EC 3.2.1.21), no gene assigned. Imported from aragem model, gpr from Uniprot
- UDP-Glucose + Cyanohydrin + 0.446876 prot_standard -> Uridine diphosphate + H+, proton + Cyanoglycoside in the chloroplast. UDPglucose:(S)-4-hydroxymandelonitrile beta-D-glucosyltransferase (EC 2.4.1.178, 2.4.1.63, 2.4.1.85), no gene assigned. Imported from aragem model, gpr from Uniprot
- alpha-Ketoglutarate, 2-Oxoglutarate + 2 H+, proton + 2 Reduced ferredoxin + Ammonia + 0.409623 prot_G01364 -> H2O, water + Glutamate + 2 Oxidized ferredoxin in the chloroplast. L-glutamate:ferredoxin oxidoreductase (deaminating) (EC 1.4.7.1), encoded by ATKyr_1_5G52350.
- H2O, water + O2, oxygen + D-Alanine + 0.446876 prot_standard -> Pyruvate + Hydrogen peroxide + Ammonia in the chloroplast. D-alanine:oxygen oxidoreductase (deaminating) (EC 1.4.3.19, 1.4.3.3), no gene assigned. Evidence and GPR from Uniprot or BRENDA
- NADP+ + L-Methionine + H+, proton + 5'-Deoxyadenosine + 2-Methylthio-N6-dimethylallyladenine in tRNA + Adenosylhomocysteine + 15.9221 prot_G01114 -> NADPH + tRNA containing 6-isopentenyladenosine + Sulfur donor + 2 S-Adenosylmethionine in the chloroplast. tRNA (N6-dimethylallyladenosine):sulfur-donor,S-adenosyl-L-methionine C2-methylthiotransferase (reversible) (EC 2.8.4.3), encoded by ATKyr_1_4G43680.
- NADPH + tRNA containing 6-isopentenyladenosine + Sulfur donor + 2 S-Adenosylmethionine + 15.0194 prot_G01114 -> NADP+ + L-Methionine + H+, proton + 5'-Deoxyadenosine + 2-Methylthio-N6-dimethylallyladenine in tRNA + Adenosylhomocysteine in the chloroplast. tRNA (N6-dimethylallyladenosine):sulfur-donor,S-adenosyl-L-methionine C2-methylthiotransferase (EC 2.8.4.3), encoded by ATKyr_1_4G43680.
- NADP+ + L-Methionine + 5'-Deoxyadenosine + 2-Thio-N6-dimethylallyladenine in tRNA + 15.9221 prot_G01114 -> NADPH + tRNA containing 6-isopentenyladenosine + Sulfur donor + S-Adenosylmethionine in the chloroplast. (reversible) (EC 2.8.4.3), encoded by ATKyr_1_4G43680.
- NADPH + tRNA containing 6-isopentenyladenosine + Sulfur donor + S-Adenosylmethionine + 15.0194 prot_G01114 -> NADP+ + L-Methionine + 5'-Deoxyadenosine + 2-Thio-N6-dimethylallyladenine in tRNA in the chloroplast. R10646 (EC 2.8.4.3), encoded by ATKyr_1_4G43680.
- 2-Thio-N6-dimethylallyladenine in tRNA + S-Adenosylmethionine + 129.791 prot_G01114 -> H+, proton + 2-Methylthio-N6-dimethylallyladenine in tRNA + Adenosylhomocysteine in the chloroplast. R10647 (EC 2.8.4.3), encoded by ATKyr_1_4G43680.
- H+, proton + 2-Methylthio-N6-dimethylallyladenine in tRNA + Adenosylhomocysteine + 139.792 prot_G01114 -> 2-Thio-N6-dimethylallyladenine in tRNA + S-Adenosylmethionine in the chloroplast. (reversible) (EC 2.8.4.3), encoded by ATKyr_1_4G43680.
- Tetrahydropteroyltri-L-glutamate + S-Adenosylmethionine + 0.446876 prot_standard -> H+, proton + 5-Methyltetrahydropteroyltri-L-glutamate + Adenosylhomocysteine in the chloroplast. adomet-dependent methyltransferase (EC 2.1.1.-), no gene assigned. see doi.org/10.1074/jbc.M313250200
- Adenosine 5-triphosphate + 2 H+, proton + Bicarbonate + 3.20553 prot_G00282 -> Adenosine 5-diphosphate + Carboxyphosphate in the chloroplast. ATP:HCO3- phosphotransferase (EC 6.3.5.5), encoded by ATKyr_1_1G36640.
- Carboxyphosphate + Ammonia + 5.90822 prot_G00282 -> Orthophosphate + 3 H+, proton + Carbamate in the chloroplast. R10949_EXP_1 (EC 6.3.5.5), encoded by ATKyr_1_1G36640.
- Adenosine 5-triphosphate + 2 H+, proton + Bicarbonate + 1.25706 prot_G00685 -> Adenosine 5-diphosphate + Carboxyphosphate in the chloroplast. ATP:HCO3- phosphotransferase (EC 6.3.5.5), encoded by ATKyr_1_3G36880.
- Carboxyphosphate + Ammonia + 2.31694 prot_G00685 -> Orthophosphate + 3 H+, proton + Carbamate in the chloroplast. R10949_EXP_2 (EC 6.3.5.5), encoded by ATKyr_1_3G36880.
- O2, oxygen + 2 H+, proton + 2 Reduced ferredoxin + Pheophorbide a + 1.58349 prot_Q9FYC2 -> H2O, water + 2 Oxidized ferredoxin + Epoxypheophorbide a in the chloroplast. R11227 (EC 1.14.15.17), encoded by At3g44880. Imported from aragem model, gpr from Uniprot
- H+, proton + 5-Methyltetrahydropteroyltri-L-glutamate + Adenosylhomocysteine + 0.446876 prot_standard -> Tetrahydropteroyltri-L-glutamate + S-Adenosylmethionine in the chloroplast. adomet-dependent methyltransferase (reversible) (EC 2.1.1.-), no gene assigned. see doi.org/10.1074/jbc.M313250200
- Cysteine + [Protein]-L-cysteine + 0.779852 prot_G00151 -> L-Alanine + [Protein]-S-sulfanyl-L-cysteine in the chloroplast. L-cysteine:sulfur-acceptor sulfurtransferase (EC 2.8.1.7), encoded by ATKyr_1_1G17320.
- L-Alanine + [Protein]-S-sulfanyl-L-cysteine + 0.779852 prot_G00151 -> Cysteine + [Protein]-L-cysteine in the chloroplast. L-cysteine:sulfur-acceptor sulfurtransferase (reversible) (EC 2.8.1.7), encoded by ATKyr_1_1G17320.
- [Protein]-L-cysteine + [Enzyme]-S-sulfanylcysteine + 0.779852 prot_G00151 -> [Enzyme]-cysteine + [Protein]-S-sulfanyl-L-cysteine in the chloroplast. [enzyme]-S-sulfanylcysteine:sulfur-acceptor sulfurtransferase (EC 2.8.1.7), encoded by ATKyr_1_1G17320.
- [Enzyme]-cysteine + [Protein]-S-sulfanyl-L-cysteine + 0.779852 prot_G00151 -> [Protein]-L-cysteine + [Enzyme]-S-sulfanylcysteine in the chloroplast. [enzyme]-S-sulfanylcysteine:sulfur-acceptor sulfurtransferase (reversible) (EC 2.8.1.7), encoded by ATKyr_1_1G17320.
- Mercaptopyruvate + [Protein]-L-cysteine + 0.446876 prot_standard -> Pyruvate + H+, proton + [Protein]-S-sulfanyl-L-cysteine in the chloroplast. R12689 (EC 2.8.1.2), no gene assigned. Evidence and GPR from Uniprot or BRENDA
- 2-Acetolactate + 0.446876 prot_standard -> 3-Hydroxy-3-methyl-2-oxobutanoic acid in the chloroplast. 2-acetolactate methylmutase (EC 5.4.99.3), no gene assigned. Evidence and GPR from Uniprot or BRENDA
- prot_pool -> prot_G00102 in the chloroplast. usage_prot_G00102, encoded by ATKyr_1_1G30050.
- prot_pool -> prot_G00103 in the chloroplast. usage_prot_G00103, encoded by ATKyr_1_1G72540.
- prot_pool -> prot_G00108 in the chloroplast. usage_prot_G00108, encoded by ATKyr_1_1G55160.
- prot_pool -> prot_G00112 in the chloroplast. usage_prot_G00112, encoded by ATKyr_1_1G32600.
- prot_pool -> prot_G00113 in the chloroplast. usage_prot_G00113, encoded by ATKyr_1_1G52410.
- prot_pool -> prot_G00116 in the chloroplast. usage_prot_G00116, encoded by ATKyr_1_1G21790.
- prot_pool -> prot_G00119 in the chloroplast. usage_prot_G00119, encoded by ATKyr_1_1G18640.
- prot_pool -> prot_G00120 in the chloroplast. usage_prot_G00120, encoded by ATKyr_1_1G41430.
- prot_pool -> prot_G00123 in the chloroplast. usage_prot_G00123, encoded by ATKyr_1_1G66370.
- prot_pool -> prot_G00129 in the chloroplast. usage_prot_G00129, encoded by ATKyr_1_1G40570.
- prot_pool -> prot_G00130 in the chloroplast. usage_prot_G00130, encoded by ATKyr_1_1G44770.
- prot_pool -> prot_G00140 in the chloroplast. usage_prot_G00140, encoded by ATKyr_1_1G49750.
- prot_pool -> prot_G00142 in the chloroplast. usage_prot_G00142, encoded by ATKyr_1_1G67620.
- prot_pool -> prot_G00151 in the chloroplast. usage_prot_G00151, encoded by ATKyr_1_1G17320.
- prot_pool -> prot_G00153 in the chloroplast. usage_prot_G00153, encoded by ATKyr_1_1G72760.
- prot_pool -> prot_G00154 in the chloroplast. usage_prot_G00154, encoded by ATKyr_1_1G30620.
- prot_pool -> prot_G00165 in the chloroplast. usage_prot_G00165, encoded by ATKyr_1_1G27350.
- prot_pool -> prot_G00172 in the chloroplast. usage_prot_G00172, encoded by ATKyr_1_1G56910.
- prot_pool -> prot_G00173 in the chloroplast. usage_prot_G00173, encoded by ATKyr_1_1G24520.
- prot_pool -> prot_G00175 in the chloroplast. usage_prot_G00175, encoded by ATKyr_1_1G51510.
- prot_pool -> prot_G00179 in the chloroplast. usage_prot_G00179, encoded by ATKyr_1_1G10090.
- prot_pool -> prot_G00180 in the chloroplast. usage_prot_G00180, encoded by ATKyr_1_1G62440.
- prot_pool -> prot_G00186 in the chloroplast. usage_prot_G00186, encoded by ATKyr_1_1G38930.
- prot_pool -> prot_G00200 in the chloroplast. usage_prot_G00200, encoded by ATKyr_1_1G30840.
- prot_pool -> prot_G00206 in the chloroplast. usage_prot_G00206, encoded by ATKyr_1_1G55170.
- prot_pool -> prot_G00207 in the chloroplast. usage_prot_G00207, encoded by ATKyr_1_1G38750.
- prot_pool -> prot_G00208 in the chloroplast. usage_prot_G00208, encoded by ATKyr_1_1G65210.
- prot_pool -> prot_G00218 in the chloroplast. usage_prot_G00218, encoded by ATKyr_1_1G25100.
- prot_pool -> prot_G00221 in the chloroplast. usage_prot_G00221, encoded by ATKyr_1_1G27210.
- prot_pool -> prot_G00225 in the chloroplast. usage_prot_G00225, encoded by ATKyr_1_1G44760.
- prot_pool -> prot_G00231 in the chloroplast. usage_prot_G00231, encoded by ATKyr_1_1G39340.
- prot_pool -> prot_G00232 in the chloroplast. usage_prot_G00232, encoded by ATKyr_1_1G69690.
- prot_pool -> prot_G00233 in the chloroplast. usage_prot_G00233, encoded by ATKyr_1_1G17340.
- prot_pool -> prot_G00234 in the chloroplast. usage_prot_G00234, encoded by ATKyr_1_1G36220.
- prot_pool -> prot_G00235 in the chloroplast. usage_prot_G00235, encoded by ATKyr_1_1G37890.
- prot_pool -> prot_G00239 in the chloroplast. usage_prot_G00239, encoded by ATKyr_1_1G37080.
- prot_pool -> prot_G00247 in the chloroplast. usage_prot_G00247, encoded by ATKyr_1_1G58260.
- prot_pool -> prot_G00249 in the chloroplast. usage_prot_G00249, encoded by ATKyr_1_1G71690.
- prot_pool -> prot_G00252 in the chloroplast. usage_prot_G00252, encoded by ATKyr_1_1G64350.
- prot_pool -> prot_G00261 in the chloroplast. usage_prot_G00261, encoded by ATKyr_1_1G38610.
- prot_pool -> prot_G00264 in the chloroplast. usage_prot_G00264, encoded by ATKyr_1_1G12040.
- prot_pool -> prot_G00265 in the chloroplast. usage_prot_G00265, encoded by ATKyr_1_1G18230.
- prot_pool -> prot_G00266 in the chloroplast. usage_prot_G00266, encoded by ATKyr_1_1G66380.
- prot_pool -> prot_G00267 in the chloroplast. usage_prot_G00267, encoded by ATKyr_1_1G59830.
- prot_pool -> prot_G00275 in the chloroplast. usage_prot_G00275, encoded by ATKyr_1_1G28410.
- prot_pool -> prot_G00277 in the chloroplast. usage_prot_G00277, encoded by ATKyr_1_1G60260.
- prot_pool -> prot_G00282 in the chloroplast. usage_prot_G00282, encoded by ATKyr_1_1G36640.
- prot_pool -> prot_G00285 in the chloroplast. usage_prot_G00285, encoded by ATKyr_1_1G51000.
- prot_pool -> prot_G00294 in the chloroplast. usage_prot_G00294, encoded by ATKyr_1_1G42720.
- prot_pool -> prot_G00296 in the chloroplast. usage_prot_G00296, encoded by ATKyr_1_1G28600.
- prot_pool -> prot_G00300 in the chloroplast. usage_prot_G00300, encoded by ATKyr_1_1G14470.
- prot_pool -> prot_G00329 in the chloroplast. usage_prot_G00329, encoded by ATKyr_1_1G70250.
- prot_pool -> prot_G00336 in the chloroplast. usage_prot_G00336, encoded by ATKyr_1_1G19620.
- prot_pool -> prot_G00342 in the chloroplast. usage_prot_G00342, encoded by ATKyr_1_1G17350.
- prot_pool -> prot_G00343 in the chloroplast. usage_prot_G00343, encoded by ATKyr_1_1G22980.
- prot_pool -> prot_G00345 in the chloroplast. usage_prot_G00345, encoded by ATKyr_1_1G42410.
- prot_pool -> prot_G00350 in the chloroplast. usage_prot_G00350, encoded by ATKyr_1_1G17200.
- prot_pool -> prot_G00354 in the chloroplast. usage_prot_G00354, encoded by ATKyr_1_1G72720.
- prot_pool -> prot_G00360 in the chloroplast. usage_prot_G00360, encoded by ATKyr_1_1G66830.
- prot_pool -> prot_G00372 in the chloroplast. usage_prot_G00372, encoded by ATKyr_1_1G15540.
- prot_pool -> prot_G00376 in the chloroplast. usage_prot_G00376, encoded by ATKyr_1_1G24790.
- prot_pool -> prot_G00382 in the chloroplast. usage_prot_G00382, encoded by ATKyr_1_1G25940.
- prot_pool -> prot_G00385 in the chloroplast. usage_prot_G00385, encoded by ATKyr_1_1G49980.
- prot_pool -> prot_G00392 in the chloroplast. usage_prot_G00392, encoded by ATKyr_1_1G12390.
- prot_pool -> prot_G00393 in the chloroplast. usage_prot_G00393, encoded by ATKyr_1_1G18700.
- prot_pool -> prot_G00397 in the chloroplast. usage_prot_G00397, encoded by ATKyr_1_1G17380.
- prot_pool -> prot_G00404 in the chloroplast. usage_prot_G00404, encoded by ATKyr_1_1G63330.
- prot_pool -> prot_G00405 in the chloroplast. usage_prot_G00405, encoded by ATKyr_1_1G17080.
- prot_pool -> prot_G00406 in the chloroplast. usage_prot_G00406, encoded by ATKyr_1_1G60440.
- prot_pool -> prot_G00417 in the chloroplast. usage_prot_G00417, encoded by ATKyr_1_2G35590.
- prot_pool -> prot_G00428 in the chloroplast. usage_prot_G00428, encoded by ATKyr_1_2G45800.
- prot_pool -> prot_G00433 in the chloroplast. usage_prot_G00433, encoded by ATKyr_1_2G42070.
- prot_pool -> prot_G00437 in the chloroplast. usage_prot_G00437, encoded by ATKyr_1_2G39480.
- prot_pool -> prot_G00439 in the chloroplast. usage_prot_G00439, encoded by ATKyr_1_2G18720.
- prot_pool -> prot_G00441 in the chloroplast. usage_prot_G00441, encoded by ATKyr_1_2G19070.
- prot_pool -> prot_G00461 in the chloroplast. usage_prot_G00461, encoded by ATKyr_1_2G44930.
- prot_pool -> prot_G00467 in the chloroplast. usage_prot_G00467, encoded by ATKyr_1_2G11490.
- prot_pool -> prot_G00476 in the chloroplast. usage_prot_G00476, encoded by ATKyr_1_2G35160.
- prot_pool -> prot_G00479 in the chloroplast. usage_prot_G00479, encoded by ATKyr_1_2G44130.
- prot_pool -> prot_G00480 in the chloroplast. usage_prot_G00480, encoded by ATKyr_1_2G47170.
- prot_pool -> prot_G00486 in the chloroplast. usage_prot_G00486, encoded by ATKyr_1_2G38130.
- prot_pool -> prot_G00492 in the chloroplast. usage_prot_G00492, encoded by ATKyr_1_2G27640.
- prot_pool -> prot_G00493 in the chloroplast. usage_prot_G00493, encoded by ATKyr_1_2G12700.
- prot_pool -> prot_G00494 in the chloroplast. usage_prot_G00494, encoded by ATKyr_1_2G23420.
- prot_pool -> prot_G00495 in the chloroplast. usage_prot_G00495, encoded by ATKyr_1_2G39850.
- prot_pool -> prot_G00505 in the chloroplast. usage_prot_G00505, encoded by ATKyr_1_2G41660.
- prot_pool -> prot_G00506 in the chloroplast. usage_prot_G00506, encoded by ATKyr_1_2G18080.
- prot_pool -> prot_G00514 in the chloroplast. usage_prot_G00514, encoded by ATKyr_1_2G40930.
- prot_pool -> prot_G00522 in the chloroplast. usage_prot_G00522, encoded by ATKyr_1_2G45670.
- prot_pool -> prot_G00528 in the chloroplast. usage_prot_G00528, encoded by ATKyr_1_2G23400.
- prot_pool -> prot_G00529 in the chloroplast. usage_prot_G00529, encoded by ATKyr_1_2G15110.
- prot_pool -> prot_G00534 in the chloroplast. usage_prot_G00534, encoded by ATKyr_1_2G43520.
- prot_pool -> prot_G00539 in the chloroplast. usage_prot_G00539, encoded by ATKyr_1_2G38480.
- prot_pool -> prot_G00544 in the chloroplast. usage_prot_G00544, encoded by ATKyr_1_2G22440.
- prot_pool -> prot_G00547 in the chloroplast. usage_prot_G00547, encoded by ATKyr_1_2G39660.
- prot_pool -> prot_G00549 in the chloroplast. usage_prot_G00549, encoded by ATKyr_1_2G21530.
- prot_pool -> prot_G00550 in the chloroplast. usage_prot_G00550, encoded by ATKyr_1_2G44150.
- prot_pool -> prot_G00551 in the chloroplast. usage_prot_G00551, encoded by ATKyr_1_2G22840.
- prot_pool -> prot_G00559 in the chloroplast. usage_prot_G00559, encoded by ATKyr_1_2G28540.
- prot_pool -> prot_G00560 in the chloroplast. usage_prot_G00560, encoded by ATKyr_1_2G30760.
- prot_pool -> prot_G00563 in the chloroplast. usage_prot_G00563, encoded by ATKyr_1_2G23600.
- Adenosine 5-triphosphate + Sedoheptulose 7-phosphate + 0.0380509 prot_G00563 -> Adenosine 5-diphosphate + H+, proton + Sedoheptulose 1,7-bisphosphate in the chloroplast. ATP:Sedoheptulose 7-phosphate 1-phosphotransferase (EC 2.7.1.11), encoded by ATKyr_1_2G23600.
- prot_pool -> prot_G00567 in the chloroplast. usage_prot_G00567, encoded by ATKyr_1_2G27270.
- prot_pool -> prot_G00572 in the chloroplast. usage_prot_G00572, encoded by ATKyr_1_2G45680.
- prot_pool -> prot_G00578 in the chloroplast. usage_prot_G00578, encoded by ATKyr_1_2G21970.
- prot_pool -> prot_G00586 in the chloroplast. usage_prot_G00586, encoded by ATKyr_1_2G29550.
- prot_pool -> prot_G00589 in the chloroplast. usage_prot_G00589, encoded by ATKyr_1_2G30290.
- prot_pool -> prot_G00590 in the chloroplast. usage_prot_G00590, encoded by ATKyr_1_2G42480.
- prot_pool -> prot_G00608 in the chloroplast. usage_prot_G00608, encoded by ATKyr_1_2G15450.
- prot_pool -> prot_G00613 in the chloroplast. usage_prot_G00613, encoded by ATKyr_1_2G17510.
- prot_pool -> prot_G00614 in the chloroplast. usage_prot_G00614, encoded by ATKyr_1_2G44460.
- prot_pool -> prot_G00620 in the chloroplast. usage_prot_G00620, encoded by ATKyr_1_2G15260.
- prot_pool -> prot_G00625 in the chloroplast. usage_prot_G00625, encoded by ATKyr_1_2G31120.
- prot_pool -> prot_G00636 in the chloroplast. usage_prot_G00636, encoded by ATKyr_1_2G28870.
- prot_pool -> prot_G00639 in the chloroplast. usage_prot_G00639, encoded by ATKyr_1_2G35930.
- prot_pool -> prot_G00640 in the chloroplast. usage_prot_G00640, encoded by ATKyr_1_2G22600.
- prot_pool -> prot_G00641 in the chloroplast. usage_prot_G00641, encoded by ATKyr_1_2G45540.
- prot_pool -> prot_G00648 in the chloroplast. usage_prot_G00648, encoded by ATKyr_1_2G23970.
- prot_pool -> prot_G00657 in the chloroplast. usage_prot_G00657, encoded by ATKyr_1_3G23570.
- prot_pool -> prot_G00663 in the chloroplast. usage_prot_G00663, encoded by ATKyr_1_3G49810.
- prot_pool -> prot_G00665 in the chloroplast. usage_prot_G00665, encoded by ATKyr_1_3G20070.
- prot_pool -> prot_G00670 in the chloroplast. usage_prot_G00670, encoded by ATKyr_1_3G23660.
- prot_pool -> prot_G00675 in the chloroplast. usage_prot_G00675, encoded by ATKyr_1_3G15560.
- prot_pool -> prot_G00679 in the chloroplast. usage_prot_G00679, encoded by ATKyr_1_3G35770.
- prot_pool -> prot_G00680 in the chloroplast. usage_prot_G00680, encoded by ATKyr_1_3G38160.
- prot_pool -> prot_G00684 in the chloroplast. usage_prot_G00684, encoded by ATKyr_1_3G44090.
- prot_pool -> prot_G00685 in the chloroplast. usage_prot_G00685, encoded by ATKyr_1_3G36880.
- prot_pool -> prot_G00694 in the chloroplast. usage_prot_G00694, encoded by ATKyr_1_3G46090.
- prot_pool -> prot_G00699 in the chloroplast. usage_prot_G00699, encoded by ATKyr_1_3G49830.
- prot_pool -> prot_G00703 in the chloroplast. usage_prot_G00703, encoded by ATKyr_1_3G16940.
- prot_pool -> prot_G00707 in the chloroplast. usage_prot_G00707, encoded by ATKyr_1_3G35970.
- prot_pool -> prot_G00713 in the chloroplast. usage_prot_G00713, encoded by ATKyr_1_3G50200.
- prot_pool -> prot_G00715 in the chloroplast. usage_prot_G00715, encoded by ATKyr_1_3G25050.
- prot_pool -> prot_G00728 in the chloroplast. usage_prot_G00728, encoded by ATKyr_1_3G10570.
- prot_pool -> prot_G00730 in the chloroplast. usage_prot_G00730, encoded by ATKyr_1_3G52590.
- prot_pool -> prot_G00732 in the chloroplast. usage_prot_G00732, encoded by ATKyr_1_3G30320.
- prot_pool -> prot_G00736 in the chloroplast. usage_prot_G00736, encoded by ATKyr_1_3G25450.
- prot_pool -> prot_G00738 in the chloroplast. usage_prot_G00738, encoded by ATKyr_1_3G32100.
- prot_pool -> prot_G00744 in the chloroplast. usage_prot_G00744, encoded by ATKyr_1_3G51990.
- prot_pool -> prot_G00745 in the chloroplast. usage_prot_G00745, encoded by ATKyr_1_3G38420.
- prot_pool -> prot_G00749 in the chloroplast. usage_prot_G00749, encoded by ATKyr_1_3G23680.
- prot_pool -> prot_G00757 in the chloroplast. usage_prot_G00757, encoded by ATKyr_1_3G48800.
- prot_pool -> prot_G00761 in the chloroplast. usage_prot_G00761, encoded by ATKyr_1_3G45010.
- prot_pool -> prot_G00764 in the chloroplast. usage_prot_G00764, encoded by ATKyr_1_3G10510.
- prot_pool -> prot_G00771 in the chloroplast. usage_prot_G00771, encoded by ATKyr_1_3G23510.
- prot_pool -> prot_G00772 in the chloroplast. usage_prot_G00772, encoded by ATKyr_1_3G30380.
- prot_pool -> prot_G00774 in the chloroplast. usage_prot_G00774, encoded by ATKyr_1_3G51160.
- prot_pool -> prot_G00776 in the chloroplast. usage_prot_G00776, encoded by ATKyr_1_3G31640.
- prot_pool -> prot_G00777 in the chloroplast. usage_prot_G00777, encoded by ATKyr_1_3G10130.
- prot_pool -> prot_G00783 in the chloroplast. usage_prot_G00783, encoded by ATKyr_1_3G52640.
- prot_pool -> prot_G00786 in the chloroplast. usage_prot_G00786, encoded by ATKyr_1_3G53590.
- prot_pool -> prot_G00794 in the chloroplast. usage_prot_G00794, encoded by ATKyr_1_3G11680.
- prot_pool -> prot_G00799 in the chloroplast. usage_prot_G00799, encoded by ATKyr_1_3G13910.
- prot_pool -> prot_G00801 in the chloroplast. usage_prot_G00801, encoded by ATKyr_1_3G43920.
- prot_pool -> prot_G00805 in the chloroplast. usage_prot_G00805, encoded by ATKyr_1_3G34820.
- prot_pool -> prot_G00809 in the chloroplast. usage_prot_G00809, encoded by ATKyr_1_3G11690.
- prot_pool -> prot_G00818 in the chloroplast. usage_prot_G00818, encoded by ATKyr_1_3G55450.
- prot_pool -> prot_G00825 in the chloroplast. usage_prot_G00825, encoded by ATKyr_1_3G50970.
- prot_pool -> prot_G00831 in the chloroplast. usage_prot_G00831, encoded by ATKyr_1_3G53810.
- prot_pool -> prot_G00833 in the chloroplast. usage_prot_G00833, encoded by ATKyr_1_3G18860.
- prot_pool -> prot_G00836 in the chloroplast. usage_prot_G00836, encoded by ATKyr_1_3G47040.
- prot_pool -> prot_G00837 in the chloroplast. usage_prot_G00837, encoded by ATKyr_1_3G34810.
- prot_pool -> prot_G00838 in the chloroplast. usage_prot_G00838, encoded by ATKyr_1_3G11080.
- prot_pool -> prot_G00840 in the chloroplast. usage_prot_G00840, encoded by ATKyr_1_3G29540.
- prot_pool -> prot_G00849 in the chloroplast. usage_prot_G00849, encoded by ATKyr_1_3G48330.
- prot_pool -> prot_G00869 in the chloroplast. usage_prot_G00869, encoded by ATKyr_1_3G54730.
- prot_pool -> prot_G00876 in the chloroplast. usage_prot_G00876, encoded by ATKyr_1_3G34910.
- prot_pool -> prot_G00879 in the chloroplast. usage_prot_G00879, encoded by ATKyr_1_3G28670.
- prot_pool -> prot_G00882 in the chloroplast. usage_prot_G00882, encoded by ATKyr_1_3G34830.
- prot_pool -> prot_G00883 in the chloroplast. usage_prot_G00883, encoded by ATKyr_1_3G30770.
- prot_pool -> prot_G00884 in the chloroplast. usage_prot_G00884, encoded by ATKyr_1_3G34240.
- prot_pool -> prot_G00885 in the chloroplast. usage_prot_G00885, encoded by ATKyr_1_3G49260.
- prot_pool -> prot_G00891 in the chloroplast. usage_prot_G00891, encoded by ATKyr_1_3G24050.
- prot_pool -> prot_G00894 in the chloroplast. usage_prot_G00894, encoded by ATKyr_1_3G11700.
- prot_pool -> prot_G00903 in the chloroplast. usage_prot_G00903, encoded by ATKyr_1_3G55550.
- prot_pool -> prot_G00904 in the chloroplast. usage_prot_G00904, encoded by ATKyr_1_3G42910.
- prot_pool -> prot_G00905 in the chloroplast. usage_prot_G00905, encoded by ATKyr_1_3G41030.
- prot_pool -> prot_G00907 in the chloroplast. usage_prot_G00907, encoded by ATKyr_1_3G52310.
- prot_pool -> prot_G00909 in the chloroplast. usage_prot_G00909, encoded by ATKyr_1_3G23630.
- prot_pool -> prot_G00912 in the chloroplast. usage_prot_G00912, encoded by ATKyr_1_3G21670.
- prot_pool -> prot_G00915 in the chloroplast. usage_prot_G00915, encoded by ATKyr_1_3G33110.
- prot_pool -> prot_G00921 in the chloroplast. usage_prot_G00921, encoded by ATKyr_1_3G39060.
- prot_pool -> prot_G00932 in the chloroplast. usage_prot_G00932, encoded by ATKyr_1_3G32170.
- prot_pool -> prot_G00938 in the chloroplast. usage_prot_G00938, encoded by ATKyr_1_3G51030.
- prot_pool -> prot_G00946 in the chloroplast. usage_prot_G00946, encoded by ATKyr_1_3G33130.
- prot_pool -> prot_G00947 in the chloroplast. usage_prot_G00947, encoded by ATKyr_1_3G10200.
- prot_pool -> prot_G00948 in the chloroplast. usage_prot_G00948, encoded by ATKyr_1_3G11860.
- prot_pool -> prot_G00951 in the chloroplast. usage_prot_G00951, encoded by ATKyr_1_3G25330.
- prot_pool -> prot_G00955 in the chloroplast. usage_prot_G00955, encoded by ATKyr_1_4G34700.
- prot_pool -> prot_G00956 in the chloroplast. usage_prot_G00956, encoded by ATKyr_1_4G30500.
- prot_pool -> prot_G00959 in the chloroplast. usage_prot_G00959, encoded by ATKyr_1_4G39840.
- prot_pool -> prot_G00966 in the chloroplast. usage_prot_G00966, encoded by ATKyr_1_4G14930.
- prot_pool -> prot_G00968 in the chloroplast. usage_prot_G00968, encoded by ATKyr_1_4G41550.
- prot_pool -> prot_G00980 in the chloroplast. usage_prot_G00980, encoded by ATKyr_1_4G29720.
- prot_pool -> prot_G00987 in the chloroplast. usage_prot_G00987, encoded by ATKyr_1_4G45730.
- prot_pool -> prot_G00989 in the chloroplast. usage_prot_G00989, encoded by ATKyr_1_4G34360.
- prot_pool -> prot_G00995 in the chloroplast. usage_prot_G00995, encoded by ATKyr_1_4G37880.
- prot_pool -> prot_G00998 in the chloroplast. usage_prot_G00998, encoded by ATKyr_1_4G32150.
- prot_pool -> prot_G01001 in the chloroplast. usage_prot_G01001, encoded by ATKyr_1_4G22230.
- prot_pool -> prot_G01002 in the chloroplast. usage_prot_G01002, encoded by ATKyr_1_4G29420.
- prot_pool -> prot_G01004 in the chloroplast. usage_prot_G01004, encoded by ATKyr_1_4G32390.
- prot_pool -> prot_G01013 in the chloroplast. usage_prot_G01013, encoded by ATKyr_1_4G32950.
- prot_pool -> prot_G01022 in the chloroplast. usage_prot_G01022, encoded by ATKyr_1_4G13240.
- prot_pool -> prot_G01031 in the chloroplast. usage_prot_G01031, encoded by ATKyr_1_4G34290.
- prot_pool -> prot_G01033 in the chloroplast. usage_prot_G01033, encoded by ATKyr_1_4G25920.
- prot_pool -> prot_G01044 in the chloroplast. usage_prot_G01044, encoded by ATKyr_1_4G40350.
- prot_pool -> prot_G01050 in the chloroplast. usage_prot_G01050, encoded by ATKyr_1_4G25610.
- prot_pool -> prot_G01061 in the chloroplast. usage_prot_G01061, encoded by ATKyr_1_4G16240.
- prot_pool -> prot_G01068 in the chloroplast. usage_prot_G01068, encoded by ATKyr_1_4G28660.
- prot_pool -> prot_G01069 in the chloroplast. usage_prot_G01069, encoded by ATKyr_1_4G21940.
- prot_pool -> prot_G01070 in the chloroplast. usage_prot_G01070, encoded by ATKyr_1_4G41000.
- prot_pool -> prot_G01077 in the chloroplast. usage_prot_G01077, encoded by ATKyr_1_4G36100.
- prot_pool -> prot_G01080 in the chloroplast. usage_prot_G01080, encoded by ATKyr_1_4G28330.
- prot_pool -> prot_G01083 in the chloroplast. usage_prot_G01083, encoded by ATKyr_1_4G47250.
- prot_pool -> prot_G01093 in the chloroplast. usage_prot_G01093, encoded by ATKyr_1_4G44070.
- prot_pool -> prot_G01096 in the chloroplast. usage_prot_G01096, encoded by ATKyr_1_4G46940.
- prot_pool -> prot_G01099 in the chloroplast. usage_prot_G01099, encoded by ATKyr_1_4G18880.
- prot_pool -> prot_G01105 in the chloroplast. usage_prot_G01105, encoded by ATKyr_1_4G31930.
- prot_pool -> prot_G01114 in the chloroplast. usage_prot_G01114, encoded by ATKyr_1_4G43680.
- prot_pool -> prot_G01118 in the chloroplast. usage_prot_G01118, encoded by ATKyr_1_4G41710.